One subsystem of EMBL GEMs Corynebacterium jeikeium FDAARGOS 328, a genome-scale metabolic model of Corynebacterium jeikeium FDAARGOS 328: 4 reactions and 3 genes.
The model file names no subsystems; reactions are grouped by the subsystem or pathway that their identifiers have in BiGG, VMH, KEGG or MetaCyc, so a group may be only a fragment of its pathway.

1. GLYCL 2, EC 2.1.2.10
   CO2 + 5,10-Methylenetetrahydrofolate + NADH + Ammonium => Glycine + NAD+ + 5,6,7,8-Tetrahydrofolate  (cytosol)
   Genes: WP_016423296.1

2. Carboxylic acid dissociation
   CO2 + H2O <=> Carbonic acid  (cytosol)
   Genes: WP_016421453.1

3. Nitric oxide dioxygenase, EC 1.14.12.17
   NADH + 2 Nitric oxide + 2 O2 => H+ + NAD+ + 2 Nitrate  (cytosol)
   Genes: WP_070856169.1

4. Nitric oxide dioxygenase, EC 1.14.12.17
   NADPH + 2 Nitric oxide + 2 O2 => H+ + NADP+ + 2 Nitrate  (cytosol)
   Genes: WP_070856169.1

Subsystem: Nitrogen metabolism